Folate biosynthesis in an organism or community that the file does not name
Subsystem of SRR9220557.asm1 (Gibbons-Lab/2021_microbiome_course_data), a genome-scale metabolic model of an organism or community that the file does not name. It holds 5 reactions and 3 genes.
The model file names no subsystems; reactions are grouped by the subsystem or pathway that their identifiers have in BiGG, VMH, KEGG or MetaCyc, so a group may be only a fragment of its pathway.

1. Dihydrofolate:NAD+ oxidoreductase (DHFOR), EC 1.5.1.3
   Folate + H+ + NADH -> 7,8-Dihydrofolate + NAD+  (cytosol)
   Genes: k141_14_467
   KEGG R02235; MetaNetX MNXR97399

2. Dihydroneopterin aldolase (DHNPA_1)
   Dihydroneopterin -> 2 Amino 4 hydroxy 6 hydroxymethyl 7 8 dihydropteridine + Glycolaldehyde  (cytosol)
   Genes: k141_14_443
   MetaNetX MNXR138235

3. Dihydropteroate synthase (DHPS)
   2 Amino 4 hydroxy 6 hydroxymethyl 7 8 dihydropteridine + 4-Aminobenzoate -> Dihydropteroate + H2O  (cytosol)
   Genes: k141_14_444
   MetaNetX MNXR142732

4. 5,6,7,8-Tetrahydrofolate:NAD+ oxidoreductase (THFOR1), EC 1.5.1.3
   Folate + 2 H+ + 2 NADH -> 2 NAD+ + 5,6,7,8-Tetrahydrofolate  (cytosol)
   Genes: k141_14_467
   KEGG R00937; MetaNetX MNXR104809

5. 5,6,7,8-Tetrahydrofolate:NADP+ oxidoreductase (THFOR2), EC 1.5.1.3
   Folate + 2 H+ + 2 NADPH -> 2 NADP+ + 5,6,7,8-Tetrahydrofolate  (cytosol)
   Genes: k141_14_467
   KEGG R00940; MetaNetX MNXR104810

Genes: k141_14_467, k141_14_443, k141_14_444